v4.1.2 (Halion1/dFBA-Y.lipo): Amino sugar and nucleotide sugar metabolism
Organism: Yarrowia lipolytica
23 reactions and 26 genes.

- ATP + D-galactose → ADP + alpha-D-galactose 1-phosphate + H+ in the cytoplasm. galactokinase (EC 2.7.1.6), encoded by YALI0C13090g. Reaction included due to orthology and bidirectional BLAST with S. cerevisiae gene, added by getModelFromHomology
- alpha-D-galactose 1-phosphate + H+ + UTP → diphosphate + UDP-D-galactose in the cytoplasm. galactose-1-phosphate uridylyltransferase (EC 2.7.7.12), encoded by YALI0F23947g. Reaction included due to orthology and bidirectional BLAST with S. cerevisiae gene, added by getModelFromHomology
- UDP-D-glucose ⇌ UDP-D-galactose in the cytoplasm. UDPglucose 4-epimerase (EC 5.1.3.2, 5.1.3.3), encoded by YALI0E26829g. Reaction included due to orthology and bidirectional BLAST with S. cerevisiae gene, added by getModelFromHomology
- alpha-D-galactose 1-phosphate + UDP-D-glucose ⇌ D-glucose 1-phosphate + UDP-D-galactose in the cytoplasm. UDPglucose--hexose-1-phosphate uridylyltransferase (EC 2.7.7.12), encoded by YALI0F23947g. Reaction included due to orthology and bidirectional BLAST with S. cerevisiae gene, added by getModelFromHomology
- D-glucose 6-phosphate ⇌ D-glucose 1-phosphate in the cytoplasm. phosphoglucomutase (EC 5.4.2.2), encoded by YALI0E02090g. PMID 18042468, 8119301. Reaction included due to orthology and bidirectional BLAST with S. cerevisiae gene, added by getModelFromHomology
- D-glucose 1-phosphate + H+ + UTP ⇌ diphosphate + UDP-D-glucose in the cytoplasm. UTP-glucose-1-phosphate uridylyltransferase (EC 2.7.7.9), encoded by YALI0A02310g. PMID 7588797. Reaction included due to orthology and bidirectional BLAST with S. cerevisiae gene, added by getModelFromHomology
- ATP + D-fructose → ADP + D-fructose 6-phosphate + H+ in the cytoplasm. hexokinase (D-fructose:ATP) (EC 2.7.1.1), encoded by YALI0B22308g. Reaction included due to bidirectional BLAST with S. cerevisiae gene, added by getModelFromHomology
- D-glucose 6-phosphate ⇌ D-fructose 6-phosphate in the cytoplasm. glucose-6-phosphate isomerase (EC 5.3.1.9), encoded by YALI0F07711g. PMID 8435847. Reaction included due to orthology and bidirectional BLAST with S. cerevisiae gene, added by getModelFromHomology
- D-fructose 6-phosphate + L-glutamine → alpha-D-glucosamine 6-phosphate + L-glutamate in the cytoplasm. glutamine-fructose-6-phosphate transaminase (EC 2.6.1.16), encoded by YALI0B21428g. PMID 2656689. Reaction included due to orthology and bidirectional BLAST with S. cerevisiae gene, added by getModelFromHomology
- acetyl-CoA + alpha-D-glucosamine 6-phosphate ⇌ CoA + H+ + N-acetyl-D-glucosamine 6-phosphate in the cytoplasm. N-acetylglucosamine-6-phosphate synthase (EC 2.3.1.4), encoded by YALI0D20152g. PMID 9867860. Identified by MENECO to produce biomass components
- N-acetyl-D-glucosamine 6-phosphate ⇌ N-acetyl-alpha-D-glucosamine 1-phosphate in the cytoplasm. phosphoacetylglucosamine mutase (EC 5.4.2.3), encoded by YALI0E29579g. PMID 8174553. Reaction included due to orthology and bidirectional BLAST with S. cerevisiae gene, added by getModelFromHomology
- H+ + N-acetyl-alpha-D-glucosamine 1-phosphate + UTP ⇌ diphosphate + UDP-N-acetyl-alpha-D-glucosamine in the cytoplasm. UDP-N-acetylglucosamine diphosphorylase (EC 2.7.7.23), encoded by YALI0E03146g. PMID 16408321. Reaction included due to orthology and bidirectional BLAST with S. cerevisiae gene, added by getModelFromHomology
- UDP-N-acetyl-alpha-D-glucosamine → chitin + H+ + UDP in the cytoplasm. chitin synthase (EC 2.4.1.16), encoded by YALI0B16324g or YALI0C24354g or YALI0D03179g or YALI0D25938g or YALI0E10417g or YALI0E22198g or YALI0F28655g. PMID 16408321.
- chitin [cytoplasm] + H2O [cytoplasm] → acetate [cytoplasm] + chitosan [cell envelope] + H+ [cytoplasm]. chitin deacetylase (EC 3.5.1.41), encoded by YALI0F30833g. Reaction included due to orthology and bidirectional BLAST with S. cerevisiae gene, added by getModelFromHomology
- H2O + N-acetyl-D-glucosamine 6-phosphate → acetate + alpha-D-glucosamine 6-phosphate in the cytoplasm. N-Acetyl-D-glucosamine-6-phosphate amidohydrolase (EC 3.5.1.25), encoded by YALI0E20163g. Reaction included from KEGG
- alpha-D-glucosamine 1-phosphate ⇌ alpha-D-glucosamine 6-phosphate in the cytoplasm. phosphoglucosamine mutase (EC 5.4.2.3), encoded by YALI0E29579g. PMID 8174553. Reaction included due to orthology and bidirectional BLAST with S. cerevisiae gene, added by getModelFromHomology
- D-mannose 6-phosphate ⇌ D-fructose 6-phosphate in the cytoplasm. mannose-6-phosphate isomerase (EC 5.3.1.8), encoded by YALI0B18348g. Reaction included due to orthology and bidirectional BLAST with S. cerevisiae gene, added by getModelFromHomology
- ATP + D-glucose → ADP + D-glucose 6-phosphate + H+ in the cytoplasm. hexokinase (D-glucose:ATP) (EC 2.7.1.1, 2.7.1.2), encoded by YALI0B22308g or YALI0E15488g. PMID 6394965. Reaction included due to bidirectional BLAST with S. cerevisiae gene, added by getModelFromHomology
- ATP + D-mannose → ADP + D-mannose 6-phosphate + H+ in the cytoplasm. hexokinase (D-mannose:ATP) (EC 2.7.1.1), encoded by YALI0B22308g. Reaction included due to bidirectional BLAST with S. cerevisiae gene, added by getModelFromHomology
- D-mannose 1-phosphate ⇌ D-mannose 6-phosphate in the cytoplasm. phosphomannomutase (EC 5.4.2.8), encoded by YALI0D13112g. Reaction included due to bidirectional BLAST with S. cerevisiae gene, added by getModelFromHomology
- D-mannose 1-phosphate + GTP + H+ → diphosphate + GDP-alpha-D-mannose in the cytoplasm. mannose-1-phosphate guanylyltransferase (EC 2.7.7.13), encoded by YALI0C06490g. Reaction included due to orthology and bidirectional BLAST with S. cerevisiae gene, added by getModelFromHomology
- alpha-D-ribose 1-phosphate ⇌ ribose-5-phosphate in the cytoplasm. phosphopentomutase (EC 5.4.2.2, 5.4.2.7), encoded by YALI0E02090g or YALI0E02244g. Reaction included due to orthology and bidirectional BLAST with S. cerevisiae gene, added by getModelFromHomology
- ATP + D-glucosamine → ADP + alpha-D-glucosamine 6-phosphate + H+ in the cytoplasm. ATP:D-glucosamine 6-phosphotransferase (EC 2.7.1.1), encoded by YALI0B22308g or YALI0E15488g or YALI0E20207g. Reaction included from KEGG

Genes: YALI0F30833g, YALI0B16324g, YALI0C24354g, YALI0D03179g, YALI0D25938g, YALI0E10417g, YALI0E22198g, YALI0F28655g, YALI0C13090g, YALI0F23947g, YALI0F07711g, YALI0B21428g, YALI0B22308g, YALI0E15488g, YALI0C06490g, YALI0B18348g, YALI0D20152g, YALI0E29579g, YALI0E02090g, YALI0D13112g, YALI0E02244g, YALI0E03146g, YALI0E26829g, YALI0A02310g, YALI0E20207g, YALI0E20163g